One subsystem of SN12C_Zielinski_2017_core (PhysiCelldFBA/dfba_sbml_models), a genome-scale metabolic model of Homo sapiens: 5 reactions and 5 genes.
The model file names no subsystems; reactions are grouped by the subsystem or pathway that their identifiers have in BiGG, VMH, KEGG or MetaCyc, so a group may be only a fragment of its pathway.

- H+ + Palmitoyl-CoA (n-C16:0CoA) + L-Serine → 3-Dehydrosphinganine + CO2 + CoA in the cytosol. serine C-palmitoyltransferase (EC 2.3.1.50), encoded by SPTLC1 and SPTLC2.
- 3-Dehydrosphinganine + H+ + NADH → NAD+ + Sphinganine in the cytosol. 3-Dehydrosphinganine reductase (EC 1.1.1.102), encoded by KDSR.
- R total Coenzyme A + Sphinganine → CoA + dihydroceramide (homo sapiens) + H+ in the cytosol. dihydrosphingosine N-acyltransferase, no gene assigned.
- dihydroceramide (homo sapiens) + NAD+ → ceramide (homo sapiens) + H+ + NADH in the cytosol. dihydroceramide desaturase, encoded by DEGS1 or DEGS1.
- ceramide (homo sapiens) + Phosphatidylcholine (homo sapiens) → diacylglycerol (homo sapiens) + sphingomyelin (homo sapiens) in the cytosol. Sphingomyelin synthase (homo sapiens), encoded by SGMS1.

Genes: KDSR, DEGS1, SPTLC1, SPTLC2, SGMS1

Subsystem: Sphingolipid metabolism